Organism: Rattus norvegicus
Category: Metabolic
Propagated by homology from PW025291

Summary
A triglyceride (TG, triacylglycerol, TAG, or triacylglyceride) is an ester derived from glycerol and three fatty acids. Triglycerides are the main constituents of body fat in humans and other animals, as well as vegetable fat. They are also present in the blood to enable the bidirectional transference of adipose fat and blood glucose from the liver, and are a major component of human skin oils. (Wikipedia) De novo biosynthesis of triglycerides is also known as the phosphatidic acid pathway, and it is mainly associated with the liver and adipose tissue. All membrane-localized enzymes are coloured dark green in the image. First, dihydroxyacetone phosphate (or glycerone phosphate) from glycolysis is used by the cytosolic enzyme glycerol-3-phosphate dehydrogenase [NAD(+)] to synthesize sn-glycerol 3-phosphate. Second, the mitochondrial outer membrane enzyme glycerol-3-phosphate acyltransferase esterifies an acyl-group to the sn-1 position of sn-glycerol 3-phosphate to form 1-acyl-sn-glycerol 3-phosphate (lysophosphatidic acid or LPA). The next three steps are localized to the endoplasmic reticulum membrane. The enzyme 1-acyl-sn-glycerol-3-phosphate acyltransferase converts LPA into phosphatidic acid (1,2-diacyl-sn-glycerol 3-phosphate) by esterifying an acyl-group to the sn-2 position of the glycerol backbone. Next, magnesium-dependent phosphatidate phosphatase catalyzes the conversion of phosphatidic acid into diacylglycerol. Last, the enzyme diacylglycerol O-acyltransferase synthesizes triacylglycerol from diacylglycerol and a fatty acyl-CoA.

Reactions among these elements
1. Dihydroxyacetone phosphate + NADH => Glycerol 3-phosphate + NAD; enzyme: Glycerol-3-phosphate dehydrogenase [NAD(+)], cytoplasmic
2. Linoleoyl-CoA + Glycerol 3-phosphate => Coenzyme A + LysoPA(18:2(9Z,12Z)/0:0); enzyme: Glycerol-3-phosphate acyltransferase (Gpat2), glycerol-3-phosphate acyltransferase
3. LysoPA(18:2(9Z,12Z)/0:0) + Docosahexaenoyl-CoA => Coenzyme A + PA(18:2(9Z,12Z)/22:6(4Z,7Z,10Z,13Z,16Z,19Z)); enzyme: 1-Acyl-sn-glycerol-3-phosphate acyltransferase
4. PA(18:2(9Z,12Z)/22:6(4Z,7Z,10Z,13Z,16Z,19Z)) + Water => DG(18:2(9Z,12Z)/22:6(4Z,7Z,10Z,13Z,16Z,19Z)/0:0) + Phosphate; enzyme: Phosphatidate phosphatase
5. DG(18:2(9Z,12Z)/22:6(4Z,7Z,10Z,13Z,16Z,19Z)/0:0) + Adrenoyl-CoA => TG(18:2(9Z,12Z)/22:6(4Z,7Z,10Z,13Z,16Z,19Z)/22:4(7Z,10Z,13Z,16Z)) + Coenzyme A; enzyme: Diacylglycerol O-acyltransferase

Proteins
Glycerol-3-phosphate dehydrogenase [NAD(+)], cytoplasmic (Gpd1, Q5I0F4)

Metabolites
Adrenoyl-CoA; Coenzyme A; DG(18:2(9Z,12Z)/22:6(4Z,7Z,10Z,13Z,16Z,19Z)/0:0); Dihydroxyacetone phosphate; Docosahexaenoyl-CoA; Glycerol 3-phosphate; Hydrogen Ion; Linoleoyl-CoA; LysoPA(18:2(9Z,12Z)/0:0); NAD; NADH; PA(18:2(9Z,12Z)/22:6(4Z,7Z,10Z,13Z,16Z,19Z)); Phosphate; TG(18:2(9Z,12Z)/22:6(4Z,7Z,10Z,13Z,16Z,19Z)/22:4(7Z,10Z,13Z,16Z)); Water

Pathway: De Novo Triacylglycerol Biosynthesis TG(18:2(9Z,12Z)/22:6(4Z,7Z,10Z,13Z,16Z,19Z)/22:4(7Z,10Z,13Z,16Z)) (PW174779)